One subsystem of 1244529.3 (emmamglass/PATHGENN), a genome-scale metabolic model of Campylobacter fetus subsp. testudinum Sp3: 5 reactions and 1 gene.
The model file names no subsystems; reactions are grouped by the subsystem or pathway that their identifiers have in BiGG, VMH, KEGG or MetaCyc, so a group may be only a fragment of its pathway.
Identifiers like xba:C7S18_18470 are KEGG genes, often of other species, which seem to stand in for this genome's matching genes.

reaction | equation | compartment | EC | gene rule | PMID
4-carboxymethylenebut-2-en-4-olide lactonohydrolase | trans-4-Carboxymethylenebut-2-en-4-olide + H2O ⇌ Maleylacetate + H+ | cytosol | 3.1.1.45 | xba:C7S18_18470 | -
4-Carboxymethylenebut-2-en-4-olide lactonohydrolase | 4-Carboxymethylenebut-2-en-4-olide + H2O ⇌ H+ + Maleylacetate | cytosol | 3.1.1.45 | xba:C7S18_18470 | -
4-carboxymethylenebut-2-en-4-olide lactonohydrolase | 2,5-Dichloro-carboxymethylenebut-2-en-4-olide + H2O → 2,5-Dichloro-4-oxohex-2-enedioate + H+ | cytosol | 3.1.1.45 | xba:C7S18_18470 | -
2,3,5-trichlorodienelactone lactonohydrolase | 2,3,5-Trichlorodienelactone + H2O → 2,3,5-Trichloromaleylacetate + H+ | cytosol | 3.1.1.45 | xba:C7S18_18470 | -
Protoanemonin lactonohydrolase | Protoanemonin + H2O ⇌ cis-Acetylacrylate + H+ | cytosol | 3.1.1.45 | xba:C7S18_18470 | -

Subsystem: Chlorocyclohexane and chlorobenzene degradation